Path2Models BMID000000141096: Reactions with no subsystem (part 4 of 6)
Organism: Acinetobacter baumannii (strain AB0057)
770 reactions and 589 genes.

- H(+) + Fe(2+) + hydrogen peroxide <=> Fe(3+) + H2O + hydroxyl in the intracellular. MNXR62621_i, no gene assigned.
- H(+) + 8-oxo-dGTP <=> dGTP(3-) + hydroxyl in the intracellular. MNXR62372_i, no gene assigned.
- H(+) + 8-oxo-GTP <=> GTP + hydroxyl in the intracellular. MNXR62371_i, no gene assigned.
- H2O + dGTP(3-) + an oxidized flavodoxin <=> a reduced flavodoxin + GTP in the intracellular. MNXR24366_i, no gene assigned.
- H2O + dATP + an oxidized flavodoxin <=> ATP + a reduced flavodoxin in the intracellular. MNXR24365_i, no gene assigned.
- H2O + dCTP(3-) + an oxidized flavodoxin <=> a reduced flavodoxin + CTP(3-) in the intracellular. MNXR24363_i, no gene assigned.
- H2O + an oxidized flavodoxin + dUTP(3-) <=> UTP (3-) + a reduced flavodoxin in the intracellular. MNXR24364_i, no gene assigned.
- H(+) + an oxidized flavodoxin + NADPH <=> a reduced flavodoxin + NADP(+) in the intracellular. MNXR20356_i (EC 1.18.1.2), encoded by MetaCyc_GHQY_832_MONOMER or MetaCyc_GHQY_2638_MONOMER.
- H(+) + NADPH + a 3-oxo-octanoyl-[acp] <=> a (R)-3-hydroxyoctanoyl-[acp] + NADP(+) in the intracellular. MNXR23868_i (EC 1.1.1.100), no gene assigned.
- H2O + a trans oct-2-enoyl-[acp] <=> a (R)-3-hydroxyoctanoyl-[acp] in the intracellular. MNXR20007_i (EC 4.2.1.59), no gene assigned.
- H(+) + a cis,cis-delta9,21-3-oxo-C40:2-[acp] + NADPH <=> a cis,cis-delta9,21-3-hydroxyC40:2-[acp] + NADP(+) in the intracellular. MNXR64037_i (EC 1.1.1.100), encoded by MetaCyc_GHQY_884_MONOMER or MetaCyc_GHQY_1061_MONOMER or MetaCyc_GHQY_1593_MONOMER or MetaCyc_GHQY_1649_MONOMER.
- H(+) + NADPH + S-formylglutathionate(1-) <=> S-(hydroxymethyl)glutathione(1-) + NADP(+) in the intracellular. S-(hydroxymethyl)glutathione:NADP+ oxidoreductase (EC 1.1.1.284), encoded by MetaCyc_GHQY_1473_MONOMER or MetaCyc_GHQY_1999_MONOMER.
- H(+) + a cis,cis-delta17,35-3-oxo-C54:2-[acp] + NADPH <=> a cis,cis-delta17,35-3-hydroxyC54:2-[acp] + NADP(+) in the intracellular. MNXR64025_i (EC 1.1.1.100), encoded by MetaCyc_GHQY_884_MONOMER or MetaCyc_GHQY_1061_MONOMER or MetaCyc_GHQY_1593_MONOMER or MetaCyc_GHQY_1649_MONOMER.
- H(+) + a cis,cis-delta5,17-3-oxo-C36:2-[acp] + NADPH <=> a cis,cis-delta5,17-3-hydroxyC36:2[acp] + NADP(+) in the intracellular. MNXR64058_i (EC 1.1.1.100), encoded by MetaCyc_GHQY_884_MONOMER or MetaCyc_GHQY_1061_MONOMER or MetaCyc_GHQY_1593_MONOMER or MetaCyc_GHQY_1649_MONOMER.
- H(+) + NADPH + acetoacetyl-CoA <=> (R)-3-hydroxybutanoyl-CoA(4-) + NADP(+) in the intracellular. MNXR63284_i (EC 1.1.1.36), encoded by MetaCyc_GHQY_884_MONOMER.
- H(+) + a cis,cis-delta11,23-3-oxo-C42:2-[acp] + NADPH <=> a cis,cis-delta11,23-3-hydroxyC42:2-[acp] + NADP(+) in the intracellular. MNXR64075_i (EC 1.1.1.100), encoded by MetaCyc_GHQY_884_MONOMER or MetaCyc_GHQY_1061_MONOMER or MetaCyc_GHQY_1593_MONOMER or MetaCyc_GHQY_1649_MONOMER.
- H(+) + NADPH + precorrin-6A <=> NADP(+) + precorrin-6B in the intracellular. MNXR32099_i (EC 1.3.1.54), no gene assigned.
- 3 H(+) + methyl-1,4-benzoquinone + NADPH <=> methyl-1,4-benzoquinol + NADP(+) in the intracellular. MNXR24265_i (EC 1.6.5.-), encoded by MetaCyc_GHQY_3249_MONOMER.
- H(+) + [protein]-disulfide + NADPH <=> [protein]-dithiol + NADP(+) in the intracellular. protein-dithiol:NADP+ oxidoreductase (EC 1.8.1.8), encoded by MetaCyc_GHQY_3787_MONOMER.
- H(+) + a trans-2-enoyl-[acyl-carrier protein] + NADPH <=> NADP(+) + a 2,3,4-saturated fatty acyl-[acp] in the intracellular. MNXR20331_i (EC 1.3.1.10), no gene assigned.
- CO(2) + a 3-oxoacyl-[acp] + holo-[acyl-carrier protein] <=> a 2,3,4-saturated fatty acyl-[acp] + a malonyl-[acp] in the intracellular. MNXR36837_i (EC 2.3.1.41), encoded by MetaCyc_GHQY_1352_MONOMER or MetaCyc_GHQY_927_MONOMER.
- H(+) + NADH(2-) + a trans-2-enoyl-[acyl-carrier protein] <=> a 2,3,4-saturated fatty acyl-[acp] + NAD(+) in the intracellular. MNXR20330_i (EC 1.3.1.9), encoded by MetaCyc_GHQY_628_MONOMER.
- (S)-carnitine + NAD(+) <=> H(+) + NADH(2-) + 3-dehydrocarnitine in the intracellular. (S)-Carnitine:NAD+ oxidoreductase (EC 1.1.1.254), no gene assigned.
- H(+) + 3-dehydrocarnitine <=> CO(2) + trimethylaminoacetone in the intracellular. MNXR22716_i, no gene assigned.
- 9 H(+) + CO(2) + betaine <=> trimethylaminoacetone + 3 H2O in the intracellular. MNXR22717_i, no gene assigned.
- 2 H(+) + urea-1-carboxylate + ADP + phosphate <=> urea + CO(2) + H2O + ATP in the intracellular. MNXR11510_i (EC 6.3.4.6), encoded by MetaCyc_GHQY_1476_MONOMER or MetaCyc_GHQY_1477_MONOMER.
- H(+) + a 2(R)-hydroperoxy fatty acid <=> CO(2) + H2O + fatty aldehyde in the intracellular. MNXR63219_i, no gene assigned.
- H(+) + a dodecanoyl-[acp] + malonyl-CoA <=> CoA + CO(2) + a 3-oxo-myristoyl-[acp] in the intracellular. MNXR63796_i (EC 2.3.1.41), encoded by MetaCyc_GHQY_927_MONOMER.
- H(+) + malonate(2-) <=> CO(2) + acetate in the intracellular. malonate carboxy-lyase (biotin-independent/biotin-dependent) (EC 4.1.1.88, 4.1.1.89), encoded by MetaCyc_GHQY_1660_MONOMER or MetaCyc_GHQY_1662_MONOMER or MetaCyc_GHQY_1663_MONOMER or MetaCyc_GHQY_1664_MONOMER or MetaCyc_GHQY_1666_MONOMER.
- 2 H(+) + acetate + L-selenocysteine zwitterion <=> H(+) + O-acetyl-L-serine zwitterion + hydrogen selenide in the intracellular. O3-Acetyl-L-serine acetate-lyase (adding hydrogen sulfide) (EC 2.5.1.47), encoded by MetaCyc_GHQY_222_MONOMER or MetaCyc_GHQY_691_MONOMER.
- a cis-delta7-C26:1-[acp] + a malonyl-[acp] <=> a cis-delta9-3-oxo-C28:1-[acp] + CO(2) + holo-[acyl-carrier protein] in the intracellular. MNXR64033_i (EC 2.3.1.41), encoded by MetaCyc_GHQY_927_MONOMER.
- a 3-oxo-pimelyl-[acp] methyl ester + CO(2) + holo-[acyl-carrier protein] <=> a glutaryl-[acp] methyl ester + a malonyl-[acp] in the intracellular. MNXR37413_i (EC 2.3.1.41), encoded by MetaCyc_GHQY_927_MONOMER.
- a cis-delta15-C34:1-[acp] + a malonyl-[acp] <=> a cis-delta17-3-oxo-C36:1-[acp] + CO(2) + holo-[acyl-carrier protein] in the intracellular. MNXR64084_i (EC 2.3.1.41), encoded by MetaCyc_GHQY_927_MONOMER.
- H(+) + a cis-delta17-3-oxo-C36:1-[acp] + NADPH <=> a cis-delta17-3-hydroxyC36:1-[acp] + NADP(+) in the intracellular. MNXR64086_i (EC 1.1.1.100), encoded by MetaCyc_GHQY_884_MONOMER or MetaCyc_GHQY_1061_MONOMER or MetaCyc_GHQY_1593_MONOMER or MetaCyc_GHQY_1649_MONOMER.
- 2 H(+) + riboflavin + NADPH <=> H(+) + reduced riboflavin + NADP(+) in the intracellular. reduced-riboflavin:NADP+ oxidoreductase (EC 1.5.1.30, 1.5.1.41), encoded by MetaCyc_GHQY_224_MONOMER or MetaCyc_GHQY_908_MONOMER.
- H(+) + NADPH + 2,5-didehydro-D-gluconate <=> NADP(+) + 2-dehydro-D-gluconate in the intracellular. 2-dehydro-D-gluconate:NADP+ 2-oxidoreductase (EC 1.1.1.274), encoded by MetaCyc_GHQY_3885_MONOMER.
- a (1'-hydroxy-3',5'-dioxo-2'-(3''-oxobutanoyl)cyclohexyl)-3,5-dioxohexanethioate-[PKS-acp] + NADPH <=> a (1',5'-dihydroxy-3'-oxo-2'-(3''-oxobutanoyl)cyclohexyl)-3,5-dioxohexanethioate-[PKS-acp] + NADP(+) in the intracellular. MNXR24381_i (EC 1.3.1.-), encoded by MetaCyc_GHQY_1327_MONOMER.
- H(+) + (S)-2-hydroxy-2-ethyl-3-oxobutanoate + NADPH <=> (2R,3R)-2,3-dihydroxy-3-methylpentanoate + NADP(+) in the intracellular. MNXR3146_i (EC 1.1.1.86), encoded by MetaCyc_GHQY_638_MONOMER.
- H(+) + NADPH + 3-oxo-docosapentaenoyl-CoA <=> NADP(+) + 3-hydroxy-docosapentaenoyl-CoA in the intracellular. MNXR62989_i (EC 1.1.1.100), encoded by MetaCyc_GHQY_884_MONOMER or MetaCyc_GHQY_1061_MONOMER or MetaCyc_GHQY_1593_MONOMER or MetaCyc_GHQY_1649_MONOMER.
- H(+) + NADPH + an acetoacetyl-[acp] <=> NADP(+) + a (R)-3-hydroxybutanoyl-[acp] in the intracellular. MNXR23861_i (EC 1.1.1.100), encoded by MetaCyc_GHQY_884_MONOMER or MetaCyc_GHQY_1061_MONOMER or MetaCyc_GHQY_1593_MONOMER or MetaCyc_GHQY_1649_MONOMER.
- H2O + a crotonyl-[acp] <=> a (R)-3-hydroxybutanoyl-[acp] in the intracellular. MNXR20006_i (EC 4.2.1.59), no gene assigned.
- H(+) + NADPH + 3-oxo-eicosatrienoyl-CoA <=> NADP(+) + 3-hydroxy-eicosatrienoyl-CoA in the intracellular. MNXR62733_i (EC 1.1.1.100), encoded by MetaCyc_GHQY_884_MONOMER or MetaCyc_GHQY_1061_MONOMER or MetaCyc_GHQY_1593_MONOMER or MetaCyc_GHQY_1649_MONOMER.
- H(+) + trans-Δ2, cis-Δ4-decadienoyl-CoA + NADPH <=> NADP(+) + trans-dec-2-enoyl-CoA in the intracellular. MNXR20300_i (EC 1.3.1.34), encoded by MetaCyc_GHQY_1164_MONOMER.
- H(+) + NADPH + a 3-oxo-hexanoyl-[acp] <=> an (R)-3-hydroxyhexanoyl-[acp] + NADP(+) in the intracellular. MNXR23864_i (EC 1.1.1.100), encoded by MetaCyc_GHQY_884_MONOMER or MetaCyc_GHQY_1061_MONOMER or MetaCyc_GHQY_1593_MONOMER or MetaCyc_GHQY_1649_MONOMER.
- H2O + a trans hex-2-enoyl-[acp] <=> an (R)-3-hydroxyhexanoyl-[acp] in the intracellular. MNXR23865_i (EC 4.2.1.59), no gene assigned.
- H(+) + oxalatosuccinate(3-) + NADPH <=> D-threo-isocitrate(3-) + NADP(+) in the intracellular. MNXR5632_i (EC 1.1.1.-, 1.1.1.42), encoded by MetaCyc_GHQY_2906_MONOMER or MetaCyc_GHQY_2908_MONOMER.
- H2O + cis-aconitate(3-) <=> D-threo-isocitrate(3-) in the intracellular. MNXR444_i (EC 4.2.1.3), encoded by MetaCyc_GHQY_648_MONOMER or MetaCyc_GHQY_2451_MONOMER.
- citrate <=> D-threo-isocitrate(3-) in the intracellular. RXN-14047, encoded by MetaCyc_GHQY_648_MONOMER or MetaCyc_GHQY_2451_MONOMER.
- H(+) + a 3-oxo-cis-Δ9-hexadecenoyl-[acp] + NADPH <=> a 3R-hydroxy cis Δ9-hexadecenoyl-[acp] + NADP(+) in the intracellular. MNXR20969_i (EC 1.1.1.100), encoded by MetaCyc_GHQY_884_MONOMER or MetaCyc_GHQY_1061_MONOMER or MetaCyc_GHQY_1593_MONOMER or MetaCyc_GHQY_1649_MONOMER.
- a 3R-hydroxy cis Δ9-hexadecenoyl-[acp] <=> a trans-Δ3-cis-Δ9-hexadecenoyl-[acp] + H2O in the intracellular. MNXR20970_i (EC 4.2.1.59), no gene assigned.
- H(+) + holo-[acyl-carrier protein] + malonyl-CoA <=> CoA + a malonyl-[acp] in the intracellular. MNXR62017_i (EC 2.3.1.39), encoded by MetaCyc_GHQY_883_MONOMER.
- a cis-delta17-C36:1-[acp] + a malonyl-[acp] <=> a cis-delta19-3-oxo-C38:1-[acp] + CO(2) + holo-[acyl-carrier protein] in the intracellular. MNXR64009_i (EC 2.3.1.41), encoded by MetaCyc_GHQY_927_MONOMER.
- a cis-delta11-3-oxo-C30:1-[acp] + CO(2) + holo-[acyl-carrier protein] <=> a cis-delta9-C28:1-[acp] + a malonyl-[acp] in the intracellular. MNXR64020_i (EC 2.3.1.41), encoded by MetaCyc_GHQY_927_MONOMER.
- a cis-delta5-C24:1-[acp] + a malonyl-[acp] <=> a cis-delta7-3-oxo-C26:1-[acp] + CO(2) + holo-[acyl-carrier protein] in the intracellular. MNXR64045_i (EC 2.3.1.41), encoded by MetaCyc_GHQY_927_MONOMER.
- a cis-delta11-C30:1-[acp] + a malonyl-[acp] <=> a cis-delta13-3-oxo-C32:1-[acp] + CO(2) + holo-[acyl-carrier protein] in the intracellular. MNXR64034_i (EC 2.3.1.41), encoded by MetaCyc_GHQY_927_MONOMER.
- a cis-delta13-C32:1-[acp] + a malonyl-[acp] <=> a cis-delta15-3-oxo-C34:1-[acp] + CO(2) + holo-[acyl-carrier protein] in the intracellular. MNXR64047_i (EC 2.3.1.41), encoded by MetaCyc_GHQY_927_MONOMER.
- a cis-docos-3-enoyl-[acp] + a malonyl-[acp] <=> a cis-delta5-3-oxo-C24:1-[acp] + CO(2) + holo-[acyl-carrier protein] in the intracellular. MNXR64038_i (EC 2.3.1.41), encoded by MetaCyc_GHQY_927_MONOMER.
- CO(2) + a 3-oxoacyl-[acp] + holo-[acyl-carrier protein] <=> a malonyl-[acp] + acyl-[acyl-carrier protein] in the intracellular. MNXR61508_i (EC 2.3.1.41), encoded by MetaCyc_GHQY_927_MONOMER.
- CO(2) + an acetoacetyl-[acp] + holo-[acyl-carrier protein] <=> acetyl-[acyl-carrier protein] + a malonyl-[acp] in the intracellular. MNXR47463_i (EC 2.3.1.41), encoded by MetaCyc_GHQY_1352_MONOMER.
- H(+) + NADH(2-) + a trans-2-enoyl-[acyl-carrier protein] <=> NAD(+) + acyl-[acyl-carrier protein] in the intracellular. acyl-[acyl-carrier-protein]:NAD+ oxidoreductase (EC 1.3.1.9), encoded by MetaCyc_GHQY_628_MONOMER.
- H(+) + NADH(2-) + a trans oct-2-enoyl-[acp] <=> an octanoyl-[acp] + NAD(+) in the intracellular. MNXR23950_i (EC 1.3.1.9), encoded by MetaCyc_GHQY_628_MONOMER.
- phytenal: C20H38O + NAD(+) + H2O <=> phytenate: C20H37O2 + NADH(2-) + 2 H(+) in the intracellular. RXN66-479, encoded by MetaCyc_GHQY_1566_MONOMER or MetaCyc_GHQY_2831_MONOMER.
- H(+) + NADH(2-) + a trans-octadec-2-enoyl-[acp] <=> a stearoyl-[acp] + NAD(+) in the intracellular. MNXR23934_i (EC 1.3.1.9), no gene assigned.
- H(+) + NADH(2-) + a trans hex-2-enoyl-[acp] <=> a hexanoyl-[acp] + NAD(+) in the intracellular. MNXR23949_i (EC 1.3.1.9), no gene assigned.
- H(+) + a hexanoyl-[acp] + malonyl-CoA <=> CoA + CO(2) + a 3-oxo-octanoyl-[acp] in the intracellular. MNXR63793_i (EC 2.3.1.41), encoded by MetaCyc_GHQY_927_MONOMER.
- H(+) + 3-methyl-2-oxobutanoate <=> CO(2) + isobutyraldehyde in the intracellular. MNXR22886_i (EC 4.1.1.72), encoded by MetaCyc_GHQY_2868_MONOMER.
- H(+) + NADH(2-) + isobutyraldehyde <=> isobutanol + NAD(+) in the intracellular. MNXR22890_i (EC 1.1.1.1), encoded by MetaCyc_GHQY_530_MONOMER or MetaCyc_GHQY_3124_MONOMER or MetaCyc_GHQY_3732_MONOMER.
- H(+) + NADH(2-) + a trans dodec-2-enoyl-[acp] <=> a dodecanoyl-[acp] + NAD(+) in the intracellular. MNXR23952_i (EC 1.3.1.9), no gene assigned.
- 2 H(+) + NADH(2-) + FAD <=> H(+) + FADH2 + NAD(+) in the intracellular. FADH2:NAD+ oxidoreductase (EC 1.5.1.37, 1.5.1.45), encoded by MetaCyc_GHQY_799_MONOMER.
- CoA + 4-methyl-2-oxopentanoate + NAD(+) <=> NADH(2-) + CO(2) + isovaleryl-CoA in the intracellular. MNXR61624_i (EC 1.2.1.-), encoded by MetaCyc_GHQY_1928_MONOMER.
- H(+) + (3E)-5-oxopent-3-ene-1,2,5-tricarboxylate <=> CO(2) + 2-oxohept-3-enedioate in the intracellular. MNXR7076_i (EC 4.1.1.68), no gene assigned.
- H(+) + glycine + succinyl-CoA <=> CoA + CO(2) + 5-aminolevulinate in the intracellular. MNXR61836_i (EC 2.3.1.37), no gene assigned.
- glycine + a [glycine-cleavage complex H protein] N6-lipoyl-L-lysine <=> a [glycine-cleavage complex H protein] N6-aminomethyldihydrolipoyl-L-lysine + CO(2) in the intracellular. MNXR20389_i (EC 1.4.4.2), no gene assigned.
- CoA + (S)-3-methyl-2-oxovalerate + NAD(+) <=> NADH(2-) + CO(2) + 2-methylbutanoyl-CoA in the intracellular. (S)-3-methyl-2-oxopentanoate:NAD+ 2-oxidoreductase (CoA-methylbutanoylating) (EC 1.2.1.-, 1.2.1.25), encoded by MetaCyc_GHQY_3108_MONOMER.
- 2 H(+) + NADH(2-) + (2-trans-6-trans)-farnesoate <=> (2E,6E)-farnesal + H2O + NAD(+) in the intracellular. MNXR62414_i (EC 1.2.1.3), no gene assigned.
- H(+) + NADH(2-) + 3-oxodecanoyl-CoA <=> (S)-3-hydroxydecanoyl-CoA + NAD(+) in the intracellular. MNXR62610_i (EC 1.1.1.35), encoded by MetaCyc_GHQY_1447_MONOMER or MetaCyc_GHQY_1535_MONOMER or MetaCyc_GHQY_3341_MONOMER or MetaCyc_GHQY_2471_MONOMER.
- H(+) + NADH(2-) + 2-methylbutanal <=> 2-methylbutan-1-ol + NAD(+) in the intracellular. MNXR22908_i (EC 1.1.1.1), encoded by MetaCyc_GHQY_530_MONOMER or MetaCyc_GHQY_3124_MONOMER or MetaCyc_GHQY_3732_MONOMER.
- phytenate: C20H37O2 + ATP + CoA <=> phytenoyl-CoA: C41H68N7O17P3S + AMP + diphosphate(3-) in the intracellular. RXN66-480, encoded by MetaCyc_GHQY_158_MONOMER or MetaCyc_GHQY_491_MONOMER or MetaCyc_GHQY_705_MONOMER or MetaCyc_GHQY_1612_MONOMER or MetaCyc_GHQY_2469_MONOMER or MetaCyc_GHQY_241_MONOMER.
- H(+) + 2 phosphate <=> diphosphate(3-) + H2O in the intracellular. diphosphate phosphohydrolase (EC 3.6.1.1), encoded by MetaCyc_GHQY_244_MONOMER.
- a 2-methyl branched 2,3,4-saturated fatty acid: + CoA + ATP <=> a 2-methyl branched 2,3,4-saturated fatty acyl-CoA: + diphosphate(3-) + AMP in the intracellular. RXN66-483, encoded by MetaCyc_GHQY_158_MONOMER or MetaCyc_GHQY_491_MONOMER or MetaCyc_GHQY_705_MONOMER or MetaCyc_GHQY_1612_MONOMER or MetaCyc_GHQY_2469_MONOMER or MetaCyc_GHQY_241_MONOMER.
- a biotinylated [BCCP monomer] + diphosphate(3-) + AMP <=> a [biotin-carboxyl-carrier protein monomer] + ATP + biotin in the intracellular. MNXR20176_i (EC 6.3.4.15), encoded by MetaCyc_GHQY_861_MONOMER.
- diphosphate(3-) + AMP + linoleoyl-CoA(4-) <=> CoA + linoleate + ATP in the intracellular. MNXR2015_i (EC 6.2.1.3), encoded by MetaCyc_GHQY_158_MONOMER or MetaCyc_GHQY_491_MONOMER or MetaCyc_GHQY_705_MONOMER or MetaCyc_GHQY_1612_MONOMER or MetaCyc_GHQY_2469_MONOMER or MetaCyc_GHQY_241_MONOMER.
- diphosphate(3-) + AMP + a 3-methyl-branched 2,3,4-saturated fatty acyl-CoA <=> CoA + ATP + a 3-methyl-branched 2,3,4-saturated fatty acid in the intracellular. MNXR64141_i (EC 6.2.1.-), encoded by MetaCyc_GHQY_158_MONOMER or MetaCyc_GHQY_491_MONOMER or MetaCyc_GHQY_705_MONOMER or MetaCyc_GHQY_1612_MONOMER or MetaCyc_GHQY_2469_MONOMER or MetaCyc_GHQY_241_MONOMER.
- diphosphate(3-) + AMP + acyl-CoA <=> CoA + ATP + oleate in the intracellular. MNXR22988_i (EC 6.2.1.3), encoded by MetaCyc_GHQY_158_MONOMER or MetaCyc_GHQY_491_MONOMER or MetaCyc_GHQY_705_MONOMER or MetaCyc_GHQY_1612_MONOMER or MetaCyc_GHQY_2469_MONOMER or MetaCyc_GHQY_241_MONOMER.
- diphosphate(3-) + AMP + oleoyl-CoA(4-) <=> CoA + ATP + oleate in the intracellular. MNXR2010_i (EC 6.2.1.3), encoded by MetaCyc_GHQY_158_MONOMER or MetaCyc_GHQY_491_MONOMER or MetaCyc_GHQY_705_MONOMER or MetaCyc_GHQY_1612_MONOMER or MetaCyc_GHQY_2469_MONOMER or MetaCyc_GHQY_241_MONOMER.
- H2O + a dietary all-trans-retinyl ester <=> oleate + all-trans-retinol in the intracellular. MNXR62631_i (EC 3.1.1.3), encoded by MetaCyc_GHQY_3603_MONOMER.
- 2'-deoxyribonucleoside triphosphate + DNA <=> diphosphate(3-) + DNA in the intracellular. Deoxynucleoside triphosphate:DNA deoxynucleotidyltransferase (EC 2.7.7.31, 2.7.7.49, 2.7.7.7), encoded by MetaCyc_GHQY_324_MONOMER or MetaCyc_GHQY_1145_MONOMER or MetaCyc_GHQY_1316_MONOMER or MetaCyc_GHQY_1317_MONOMER or MetaCyc_GHQY_1631_MONOMER or MetaCyc_GHQY_19_MONOMER or MetaCyc_GHQY_232_MONOMER or MetaCyc_GHQY_632_MONOMER or MetaCyc_GHQY_725_MONOMER or MetaCyc_GHQY_1700_MONOMER or MetaCyc_GHQY_2368_MONOMER.
- DNA <=> DNA + a nucleoside monophosphate in the intracellular. MNXR36846_i (EC 3.1.11.2), encoded by MetaCyc_GHQY_3782_MONOMER.
- a tRNA precursor with a 5' extension and a long 3' trailer <=> a tRNA precursor with a 5' extension + a nucleoside monophosphate in the intracellular. MNXR37944_i (EC 3.1.13.1), encoded by MetaCyc_GHQY_3487_MONOMER.
- ribonucleoside diphosphate + a tRNA precursor with a 5' extension <=> a tRNA precursor with a 5' extension and a short 3' extension + phosphate in the intracellular. MNXR37999_i (EC 2.7.7.56), encoded by MetaCyc_GHQY_86_MONOMER.
- a polycistronic tRNA precursor <=> a tRNA precursor with a 5' extension and a short 3' extension + a polycistronic tRNA precursor in the intracellular. MNXR24313_i (EC 3.1.26.12), encoded by MetaCyc_GHQY_492_MONOMER or MetaCyc_GHQY_679_MONOMER or MetaCyc_GHQY_1160_MONOMER or MetaCyc_GHQY_3261_MONOMER or MetaCyc_GHQY_3475_MONOMER.
- a tRNA precursor with a 5' extension and a long 3' trailer <=> a tRNA precursor with a 5' extension and a short 3' extension + a nucleoside monophosphate in the intracellular. MNXR37998_i (EC 3.1.13.1), encoded by MetaCyc_GHQY_679_MONOMER or MetaCyc_GHQY_1160_MONOMER or MetaCyc_GHQY_3261_MONOMER or MetaCyc_GHQY_3475_MONOMER.
- a tRNA precursor with a 5' extension and a short 3' extension <=> a tRNA precursor with a 5' extension + a nucleoside monophosphate in the intracellular. MNXR38001_i (EC 3.1.13.5), encoded by MetaCyc_GHQY_1912_MONOMER.
- a tRNA precursor with a 5' extension <=> a single-stranded RNA + an uncharged tRNA in the intracellular. MNXR24308_i (EC 3.1.26.5), encoded by MetaCyc_GHQY_679_MONOMER or MetaCyc_GHQY_1160_MONOMER or MetaCyc_GHQY_3261_MONOMER or MetaCyc_GHQY_3475_MONOMER or MetaCyc_GHQY_22_MONOMER.
- RNase E degradation substrate mRNA <=> a single-stranded RNA in the intracellular. MNXR19661_i (EC 3.1.26.12), encoded by MetaCyc_GHQY_492_MONOMER or MetaCyc_GHQY_679_MONOMER or MetaCyc_GHQY_1160_MONOMER or MetaCyc_GHQY_3261_MONOMER or MetaCyc_GHQY_3475_MONOMER.
- RNase E mRNA processing substrate <=> RNase E processing product mRNA + a single-stranded RNA in the intracellular. MNXR24321_i (EC 3.1.26.12), encoded by MetaCyc_GHQY_492_MONOMER or MetaCyc_GHQY_679_MONOMER or MetaCyc_GHQY_1160_MONOMER or MetaCyc_GHQY_3261_MONOMER or MetaCyc_GHQY_3475_MONOMER.
- 5S rRNA + 2 a single-stranded RNA <=> 9S rRNA in the intracellular. MNXR24322_i (EC 3.1.26.12), encoded by MetaCyc_GHQY_492_MONOMER or MetaCyc_GHQY_679_MONOMER or MetaCyc_GHQY_1160_MONOMER or MetaCyc_GHQY_3261_MONOMER or MetaCyc_GHQY_3475_MONOMER.
- RNase G degradation substrate mRNA <=> 2 a single-stranded RNA in the intracellular. MNXR24323_i (EC 3.1.26.12), encoded by MetaCyc_GHQY_492_MONOMER or MetaCyc_GHQY_679_MONOMER or MetaCyc_GHQY_1160_MONOMER or MetaCyc_GHQY_3261_MONOMER or MetaCyc_GHQY_3475_MONOMER.
- RNase III mRNA processing substrate <=> RNase III processing product mRNA + 2 a single-stranded RNA in the intracellular. MNXR19663_i (EC 3.1.26.3), encoded by MetaCyc_GHQY_679_MONOMER or MetaCyc_GHQY_1160_MONOMER or MetaCyc_GHQY_3261_MONOMER or MetaCyc_GHQY_3475_MONOMER or MetaCyc_GHQY_2949_MONOMER.
- a tRNA precursor with a 5' extension and a short 3' extension <=> a single-stranded RNA + a tRNA precursor with a short 3' extension in the intracellular. MNXR19665_i (EC 3.1.26.5), encoded by MetaCyc_GHQY_679_MONOMER or MetaCyc_GHQY_1160_MONOMER or MetaCyc_GHQY_3261_MONOMER or MetaCyc_GHQY_3475_MONOMER or MetaCyc_GHQY_22_MONOMER.
- ribonucleoside diphosphate + an uncharged tRNA <=> a tRNA precursor with a short 3' extension + phosphate in the intracellular. MNXR38000_i (EC 2.7.7.56), encoded by MetaCyc_GHQY_86_MONOMER.
- a tRNA precursor with a short 3' extension <=> an uncharged tRNA + a nucleoside monophosphate in the intracellular. MNXR38002_i (EC 3.1.13.5), encoded by MetaCyc_GHQY_1912_MONOMER.
- RNase R degradation substrate RNA: + H2O <=> a nucleoside monophosphate + a diribonucleotide: in the intracellular. RXN0-7023, encoded by MetaCyc_GHQY_3487_MONOMER.
- a nucleoside monophosphate <=> RNase II degradation substrate mRNA in the intracellular. MNXR36848_i (EC 3.1.13.1), encoded by MetaCyc_GHQY_679_MONOMER or MetaCyc_GHQY_1160_MONOMER or MetaCyc_GHQY_3261_MONOMER or MetaCyc_GHQY_3475_MONOMER.
- H2O + ribonucleoside triphosphate <=> H(+) + diphosphate(3-) + a nucleoside monophosphate in the intracellular. MNXR36946_i (EC 3.6.1.19), encoded by MetaCyc_GHQY_696_MONOMER.
- H2O + a nucleoside monophosphate <=> ribonucleoside + phosphate in the intracellular. 5'-ribonucleotide phosphohydrolase (EC 3.1.3.31, 3.1.3.5), encoded by MetaCyc_GHQY_1983_MONOMER or MetaCyc_GHQY_888_MONOMER or MetaCyc_GHQY_2851_MONOMER.
- H2O + single-stranded DNA <=> a single-stranded oligodeoxyribonucleotide + a nucleoside monophosphate in the intracellular. MNXR61637_i (EC 3.1.11.6), encoded by MetaCyc_GHQY_1370_MONOMER.
- a nucleoside monophosphate + polynucleotide <=> a tRNA precursor in the intracellular. MNXR61640_i (EC 3.1.13.5), encoded by MetaCyc_GHQY_1912_MONOMER.
- H2O + a tRNA precursor <=> mature tRNA + a single-stranded oligoribonucleotide in the intracellular. MNXR61653_i (EC 3.1.26.11), encoded by MetaCyc_GHQY_2617_MONOMER.
- ATP + a tRNA precursor + 2 CTP(3-) <=> 3 diphosphate(3-) + a tRNA containing a 3' CCA end in the intracellular. MNXR24844_i (EC 2.7.7.72), encoded by MetaCyc_GHQY_2762_MONOMER.
- diphosphate(3-) + AMP + 3-[(3aS,4S,7aS)-7a-methyl-1,5-dioxo-octahydro-1H-inden-4-yl]propanoyl-CoA <=> CoA + ATP + 9,17-dioxo-1,2,3,4,10,19-hexanorandrostan-5-oate in the intracellular. MNXR22341_i (EC 6.2.1.3), encoded by MetaCyc_GHQY_158_MONOMER or MetaCyc_GHQY_491_MONOMER or MetaCyc_GHQY_705_MONOMER or MetaCyc_GHQY_1612_MONOMER or MetaCyc_GHQY_2469_MONOMER or MetaCyc_GHQY_241_MONOMER.
- diphosphate(3-) + AMP + α-linolenoyl-CoA <=> CoA + ATP + alpha-linolenate in the intracellular. MNXR55347_i (EC 6.2.1.3), encoded by MetaCyc_GHQY_158_MONOMER or MetaCyc_GHQY_491_MONOMER or MetaCyc_GHQY_705_MONOMER or MetaCyc_GHQY_1612_MONOMER or MetaCyc_GHQY_2469_MONOMER or MetaCyc_GHQY_241_MONOMER.
- diphosphate(3-) + AMP + a (R)-2-hydroxy straight chain 2,3,4-saturated fatty acyl CoA <=> CoA + ATP + a (R)-2-hydroxy straight chain 2,3,4-saturated fatty acid in the intracellular. MNXR64146_i (EC 6.2.1.-), no gene assigned.
- 2 H(+) + 3-oxocholest-4-en-26-oate + CoA + ATP <=> diphosphate(3-) + AMP + 3-oxocholest-4-en-26-oyl-CoA in the intracellular. MNXR62670_i (EC 6.2.1.3), encoded by MetaCyc_GHQY_158_MONOMER or MetaCyc_GHQY_491_MONOMER or MetaCyc_GHQY_705_MONOMER or MetaCyc_GHQY_1612_MONOMER or MetaCyc_GHQY_2469_MONOMER or MetaCyc_GHQY_241_MONOMER.
- 2 H(+) + diphosphate(3-) + AMP + a [tRNAIle2]-2-lysidine34 <=> a [tRNAIle2]-cytidine34 + ATP + L-lysinium(1+) in the intracellular. MNXR63196_i (EC 6.3.4.19), encoded by MetaCyc_GHQY_722_MONOMER.
- diphosphate(3-) + a uridylylated PII protein <=> a PII protein + UTP (3-) in the intracellular. MNXR24870_i (EC 2.7.7.59), encoded by MetaCyc_GHQY_1709_MONOMER.
- H(+) + 2 H(+) + UMP(2-) + 2 phosphate <=> UTP (3-) + 2 H2O in the intracellular. MNXR14429_i (EC 3.1.3.2, 3.6.1.29, 3.6.1.5), no gene assigned.
- diphosphate(3-) + AMP + eicosapentaenoyl-CoA <=> CoA + all-cis-5,8,11,14,17-icosapentaenoate + ATP in the intracellular. MNXR62726_i (EC 6.2.1.3), encoded by MetaCyc_GHQY_158_MONOMER or MetaCyc_GHQY_491_MONOMER or MetaCyc_GHQY_705_MONOMER or MetaCyc_GHQY_1612_MONOMER or MetaCyc_GHQY_2469_MONOMER or MetaCyc_GHQY_241_MONOMER.
- H(+) + ATP + 2,3-dihydroxybenzoate <=> diphosphate(3-) + 2,3-dihydroxybenzoyl 5'-adenylate(1-) in the intracellular. ATP:2,3-dihydroxybenzoate adenylyltransferase (EC 2.7.7.58), encoded by MetaCyc_GHQY_2801_MONOMER.
- AMP + 2,3-dihydroxybenzoate-VibB <=> 2,3-dihydroxybenzoyl 5'-adenylate(1-) + a VibB aryl-carrier protein in the intracellular. MNXR21147_i, no gene assigned.
- 2 H2O + dihydroxyphenyl-5-methyloxazoline-VibF + a VibB aryl-carrier protein <=> L-threonine zwitterion + 2,3-dihydroxybenzoate-VibB + a NRPS VibF in the intracellular. MNXR21145_i, no gene assigned.
- bis(3-azaniumylpropyl)azanium + 2,3-dihydroxybenzoate-VibB <=> norspermidine-2,3-dihydroxybenzoate + H2O + a VibB aryl-carrier protein in the intracellular. MNXR21146_i, no gene assigned.
- norspermidine-2,3-dihydroxybenzoate + dihydroxyphenyl-5-methyloxazoline-VibF <=> dihydroxyphenyl-5-methyloxazoline-norspermidine-2,3-dihydroxybenzoate + a NRPS VibF in the intracellular. MNXR21148_i, no gene assigned.
- vibriobactin + a NRPS VibF <=> dihydroxyphenyl-5-methyloxazoline-norspermidine-2,3-dihydroxybenzoate + dihydroxyphenyl-5-methyloxazoline-VibF in the intracellular. MNXR21149_i, no gene assigned.
- H(+) + MoO2-molybdopterin cofactor + GTP <=> diphosphate(3-) + Mo(VI)-molybdopterin guanine dinucleotide in the intracellular. MNXR63860_i (EC 2.7.7.77), encoded by MetaCyc_GHQY_2342_MONOMER.
- H(+) + diphosphate(3-) + GTP <=> H(+) + guanosine 3'-diphosphate 5'-triphosphate + H2O in the intracellular. MNXR63945_i (EC 3.1.7.2), encoded by MetaCyc_GHQY_2097_MONOMER.
- H(+) + ATP + molybdopterin(3-) <=> diphosphate(3-) + adenylyl-molybdopterin in the intracellular. MNXR63502_i (EC 2.7.7.75), encoded by MetaCyc_GHQY_2337_MONOMER.
- H(+) + molybdic acid + adenylyl-molybdopterin <=> 3 H(+) + AMP + H2O + MoO2-molybdopterin cofactor in the intracellular. adenylyl-molybdopterin:molybdate molybdate transferase (AMP-forming) (EC 2.10.1.1), encoded by MetaCyc_GHQY_2336_MONOMER.
- 2 diphosphate(3-) + c-di-GMP(2-) <=> 2 GTP in the intracellular. GTP:GTP guanylyltransferase (EC 2.7.7.65), encoded by MetaCyc_GHQY_639_MONOMER or MetaCyc_GHQY_814_MONOMER or MetaCyc_GHQY_1439_MONOMER or MetaCyc_GHQY_1923_MONOMER or MetaCyc_GHQY_2285_MONOMER or MetaCyc_GHQY_2936_MONOMER or MetaCyc_GHQY_3425_MONOMER or MetaCyc_GHQY_3735_MONOMER or MetaCyc_GHQY_3786_MONOMER.